AGORA2 Staphylococcus aureus subsp aureus CM05: Glutathione metabolism
Organism: Staphylococcus aureus subsp aureus CM05
6 reactions and 4 genes.

1. (5-Glutamyl)-peptide:amino-acid 5-glutamyltransferase, EC 2.3.2.2
   L-3-Cyanoalanine + L-glutamate + H+ <-> gamma-Glutamyl-beta-cyanoalanine + H2O  (cytosol)
   Genes: HMPREF1384_RS04685
   MetaNetX MNXR74185

2. (5-Glutamyl)-peptide:amino-acid 5-glutamyltransferase, EC 2.3.2.2
   L-3-Cyanoalanine + L-glutamate + 2 H+ -> gamma-Glutamyl-3-aminopropiononitrile + CO2 + H2O  (cytosol)
   Genes: HMPREF1384_RS04685
   MetaNetX MNXR79647

3. Alanyl Aminopeptidase (Cys-Gly), EC 3.4.11.1, 3.4.11.2, 3.4.11.23, 3.4.13.-, 3.4.13.18
   L-cysteinylglycine + H2O -> L-cysteine + Glycine  (cytosol)
   Genes: HMPREF1384_RS05200 or HMPREF1384_RS04505 or HMPREF1384_RS08100
   Rhea 28786; KEGG R00899; MetaNetX MNXR95828

4. Gamma-Glutamylcysteine Synthetase, EC 6.3.2.2
   ATP + L-cysteine + L-glutamate -> ADP + gamma-L-Glutamyl-L-cysteine + H+ + phosphate  (cytosol)
   Rhea 13288; KEGG R00894; MetaNetX MNXR100074

5. Glutathione Synthetase, EC 6.3.2.3
   ATP + gamma-L-Glutamyl-L-cysteine + Glycine -> ADP + Reduced glutathione + H+ + phosphate  (cytosol)
   Rhea 13560; KEGG R00497; MetaNetX MNXR100450

6. Gamma-glutamyltransferase, EC 2.3.2.2
   L-cysteinylglycine + L-glutamate -> Reduced glutathione + H2O  (cytosol)
   Genes: HMPREF1384_RS04685
   MetaNetX MNXR31648

Genes: HMPREF1384_RS04685, HMPREF1384_RS05200, HMPREF1384_RS04505, HMPREF1384_RS08100